Cardiolipin Biosynthesis CL(18:0/18:1(11Z)/18:3(6Z,9Z,12Z)/20:1(13Z)) (SMP0081373, PW082389)

Organism: Arabidopsis thaliana
Category: Metabolite Pathway / Metabolic

Summary:
Cardiolipin (CL) is an important component of the inner mitochondrial membrane, and it is essential for the optimal function of numerous enzymes that are involved in mitochondrial energy metabolism (Wikipedia). Cardiolipin biosynthesis occurs mainly in the mitochondria. All membrane-localized enzymes are coloured dark green in the image. First, dihydroxyacetone phosphate (or glycerone phosphate) from glycolysis is used by the chloroplastic enzyme glycerol-3-phosphate dehydrogenase [NAD(+)] to synthesize sn-glycerol 3-phosphate. Second, the mitochondrial enzyme glycerol-3-phosphate acyltransferase esterifies an acyl-group to the sn-1 position of sn-glycerol 3-phosphate to form 1-acyl-sn-glycerol 3-phosphate (lysophosphatidic acid or LPA). Third, the enzyme 1-acyl-sn-glycerol-3-phosphate acyltransferase converts LPA into phosphatidic acid (PA or 1,2-diacyl-sn-glycerol 3-phosphate) by esterifying an acyl-group to the sn-2 position of the glycerol backbone. PA is then transferred to the inner mitochondrial membrane to continue cardiolipin synthesis. Fourth, magnesium-dependent phosphatidate cytidylyltransferase catalyzes the conversion of PA into CDP-diacylglycerol. Fifth, CDP-diacylglycerol--glycerol-3-phosphate 3-phosphatidyltransferase synthesizes phosphatidylglycerophosphate (PGP). Sixth, phosphatidylglycerophosphatase and protein-tyrosine phosphatase dephosphorylates PGP to form phosphatidylglycerol (PG). Last, cardiolipin synthase catalyzes the synthesis of cardiolipin by transferring a phosphatidyl group from a second CDP-diacylglycerol to PG. It requires a divalent metal cation cofactor.

Reactions and transport:
1. NADH + Dihydroxyacetone phosphate + Hydrogen Ion => NAD + Glycerol 3-phosphate; enzyme: Glycerol-3-phosphate dehydrogenase [NAD(+)], chloroplastic (DHAPRD)
2. Stearoyl-CoA + Glycerol 3-phosphate => Coenzyme A + LPA(18:0/0:0); enzyme: glycerol-3-phosphate acyltransferase 1 (GPAT1)
3. LPA(18:0/0:0) + cis-Vaccenoyl-CoA => Coenzyme A + PA(18:0/18:1(11Z)); enzyme: 1-acyl-sn-glycerol-3-phosphate acyltransferase 3 (LPAT3)
4. Transport: PA(18:0/18:1(11Z)) [Mitochondrial Outer Membrane] => PA(18:0/18:1(11Z)) [Mitochondrial Inner Membrane]
5. Cytidine triphosphate + PA(18:0/18:1(11Z)) => CDP-DG(18:0/18:1(11Z)) + Pyrophosphate; enzyme: Phosphatidate cytidylyltransferase 1 (CDS1); EC 2.7.7.41
6. CDP-DG(18:0/18:1(11Z)) + Glycerol 3-phosphate => Cytidine monophosphate + PGP(18:0/18:1(11Z)); enzyme: CDP-diacylglycerol--glycerol-3-phosphate 3-phosphatidyltransferase 1, chloroplastic (PGP1); EC 2.7.8.5
7. Water + PGP(18:0/18:1(11Z)) => PG(18:0/18:1(11Z)) + Phosphate; enzyme: Putative dual specificity protein phosphatase DSP8 (AT2G35680)
8. PG(18:0/18:1(11Z)) + CDP-DG(18:3(6Z,9Z,12Z)/20:1(13Z)) => Cytidine monophosphate + CL(18:0/18:1(11Z)/18:3(6Z,9Z,12Z)/20:1(13Z)); enzyme: Cardiolipin synthase (CMP-forming), mitochondrial (CLS)

Linked pathways:
Glycolysis via Dihydroxyacetone phosphate

Proteins:
Cardiolipin synthase (CMP-forming), mitochondrial (CLS, Q93YW7); Phosphatidate cytidylyltransferase 1 (CDS1, O04928); 1-acyl-sn-glycerol-3-phosphate acyltransferase 3 (LPAT3, Q9SYC8); Putative dual specificity protein phosphatase DSP8 (AT2G35680, Q9ZQP1); glycerol-3-phosphate acyltransferase 1 (GPAT1, Q9SHJ5); CDP-diacylglycerol--glycerol-3-phosphate 3-phosphatidyltransferase 1, chloroplastic (PGP1, O80952); Glycerol-3-phosphate dehydrogenase [NAD(+)] 1, chloroplastic (DHAPRD, Q9SCX9)

Metabolites:
CDP-DG(18:0/18:1(11Z)); CDP-DG(18:3(6Z,9Z,12Z)/20:1(13Z)); CL(18:0/18:1(11Z)/18:3(6Z,9Z,12Z)/20:1(13Z)); Coenzyme A; Cytidine monophosphate; Cytidine triphosphate; Dihydroxyacetone phosphate; Glycerol 3-phosphate; Hydrogen Ion; LPA(18:0/0:0); NAD; NADH; PA(18:0/18:1(11Z)); PG(18:0/18:1(11Z)); PGP(18:0/18:1(11Z)); Phosphate; Pyrophosphate; Stearoyl-CoA; Water; cis-Vaccenoyl-CoA

References:
PMID 22409430, PMID 22303259, PMID 9628582, PMID 27862469, PMID 14593172, PMID 12897259, PMID 11130712, PMID 14993207, PMID 9085581, PMID 12068104, PMID 10617197